Fructose and mannose metabolism in Escherichia coli P0299917 5
Subsystem of AGORA2 Escherichia coli P0299917 5, a genome-scale metabolic model of Escherichia coli P0299917 5, version 2.01. It holds 18 reactions and 17 genes.

reaction | equation | compartment | EC | gene rule | PMID
D-Fructose 1-Phosphate D-Glyceraldehyde-3-Phosphate-Lyase | D-Fructose 1-phosphate <-> Dihydroxyacetone phosphate + D-Glyceraldehyde | cytosol | 4.1.2.13 | ECP02999175_RS10680 or ECP02999175_RS0126990 | -
L-fuculose 1-phosphate aldolase | L-Fuculose 1-phosphate <-> Dihydroxyacetone phosphate + (S)-lactaldehyde | cytosol | 4.1.2.17 | ECP02999175_RS11290 | -
Rhamnulose-1-phosphate aldolase | L-Rhamnulose 1-phosphate <-> Dihydroxyacetone phosphate + (S)-lactaldehyde | cytosol | 4.1.2.19 | ECP02999175_RS05510 | -
L-fucose isomerase | L-fucose <-> L-fuculose | cytosol | 5.3.1.25 | ECP02999175_RS11280 | -
L-fuculokinase | ATP + L-fuculose -> ADP + L-Fuculose 1-phosphate + H+ | cytosol | 2.7.1.51 | ECP02999175_RS11275 | -
Hexokinase (D-Mannose:ATP) | ATP + D-Mannose -> ADP + H+ + D-Mannose 6-phosphate | cytosol | 2.7.1.1, 2.7.1.7 | - | -
Mannose-6-Phosphate Isomerase | D-Mannose 6-phosphate <-> D-Fructose 6-phosphate | cytosol | 5.3.1.8 | ECP02999175_RS16870 or ECP02999175_RS14710 | -
mannitol-1-phosphate 5-dehydrogenase | D-Mannitol 1-phosphate + NAD+ <-> D-Fructose 6-phosphate + H+ + NADH | cytosol | 1.1.1.17 | ECP02999175_RS07290 | -
sorbitol-6-phosphate dehydrogenase | NAD+ + D-Sorbitol 6-phosphate <-> D-Fructose 6-phosphate + H+ + NADH | cytosol | 1.1.1.140 | ECP02999175_RS11850 | -
Phosphomannomutase | D-Mannose 1-phosphate <-> D-Mannose 6-phosphate | cytosol | 5.4.2.8 | ECP02999175_RS14715 | -
Mannose-1-Phosphate Guanylyltransferase (GDP) | GDP + H+ + D-Mannose 1-phosphate -> GDP-alpha-D-mannose(2-) + phosphate | cytosol | 2.7.7.22 | ECP02999175_RS14710 | -
GDP-D-Mannose Dehydratase | GDP-alpha-D-mannose(2-) -> GDP-4-dehydro-6-deoxy-alpha-D-mannose(2-) + H2O | cytosol | 4.2.1.47 | ECP02999175_RS14690 | -
GDP-L-Fucose Synthase | GDP-4-dehydro-6-deoxy-alpha-D-mannose(2-) + H+ + NADPH -> GDP-L-fucose(2-) + NADP+ | cytosol | 1.1.1.271 | ECP02999175_RS14695 | -
Alpha-galactosidase (EC 3.2.1.22) | H2O + mannotriose (beta-1,4) <-> D-Galactose + Melibiose | cytosol | 3.2.1.22 | ECP02999175_RS04480 | -
L-rhamnose isomerase | L-Rhamnose <-> L-Rhamnulose | cytosol | 5.3.1.14 | ECP02999175_RS05505 | -
rhamnulokinase | ATP + L-Rhamnulose -> ADP + H+ + L-Rhamnulose 1-phosphate | cytosol | 2.7.1.5 | ECP02999175_RS05500 | -
xylose isomerase | D-glucose <-> D-Fructose | cytosol | 5.3.1.5 | ECP02999175_RS07470 | -
Hexokinase (D-Fructose:ATP) | ATP + D-Fructose -> ADP + D-Fructose 6-phosphate + H+ | cytosol | 2.7.1.1, 2.7.1.4 | - | -